A KEGG organism pathway
Organism: Oryza sativa japonica (Japanese rice) (Eukaryotes > Plants > Monocots > Grass family) (part 6 of 6)
Projected from a reference pathway through KEGG orthologs, so not all of it need apply to this organism.

[Further reactions]
- Aminofructose 6-phosphate <=> Iminoerythrose 4-phosphate. Aminofructose 6-phosphate + D-Ribose 5-phosphate <=> Iminoerythrose 4-phosphate + Sedoheptulose 7-phosphate (R06590, EC 2.2.1.1). Catalysed by transketolase: 4335330, 4340025.
- Cadaverine <=> 5-Aminopentanal. Cadaverine + H2O + Oxygen <=> 5-Aminopentanal + Ammonia + Hydrogen peroxide (R06740, EC 1.4.3.21). Catalysed by primary-amine oxidase: 107276105, 4335335, 4336153, 4340945, 4340946, 4343673.
- AMP <=> ADP. ADP + H2O <=> AMP + Orthophosphate (R00122, EC 3.6.1.5). Catalysed by apyrase: 4332967, 4345665; apyrase: ADPase, 4349643, 4349645, 4349647, 4350420, 4350421.
- AMP <=> ADP. ATP + AMP <=> 2 ADP (R00127, EC 2.7.4.3). Catalysed by adenylate kinase: 4331502, 4337358, 4344470, OsJ_25843 (4344534), 4345177, ADK-B (4350358), ADK-A (4351850); adenylate kinase: 4343011.
- AMP <=> IMP. AMP + H2O <=> IMP + Ammonia (R00181, EC 3.5.4.6). Catalysed by AMP deaminase: 4338495, AMPD (4344386).
- IMP <=> 1-(5'-Phosphoribosyl)-5-formamido-4-imidazolecarboxamide. IMP + H2O <=> 1-(5'-Phosphoribosyl)-5-formamido-4-imidazolecarboxamide (R01127, EC 3.5.4.10). Catalysed by phosphoribosylaminoimidazolecarboxamide formyltransferase / IMP cyclohydrolase: 4344931.
- IMP <=> Xanthosine 5'-phosphate. IMP + NAD+ + H2O <=> Xanthosine 5'-phosphate + NADH + H+ (R01130, EC 1.1.1.205). Catalysed by IMP dehydrogenase: 4334308.
- Xanthosine 5'-phosphate <=> Xanthine. Xanthosine 5'-phosphate + Diphosphate <=> Xanthine + 5-Phospho-alpha-D-ribose 1-diphosphate (R02142, EC 2.4.2.8). Catalysed by hypoxanthine phosphoribosyltransferase: 107276353.
- Xanthosine 5'-phosphate <=> Xanthosine. Xanthosine 5'-phosphate + H2O <=> Xanthosine + Orthophosphate (R02719, EC 3.1.3.5). Catalysed by 5'/3'-nucleotidase: 4327823, 4342678.
- L-Asparagine <=> L-Aspartate. L-Asparagine + H2O <=> L-Aspartate + Ammonia (R00485, EC 3.5.1.1). Catalysed by L-asparaginase / beta-aspartyl-peptidase: 4333381, 4337229.
- Sulfate <=> Adenylyl sulfate. ATP + Sulfate <=> Diphosphate + Adenylyl sulfate (R00529, EC 2.7.7.4). Catalysed by 3'-phosphoadenosine 5'-phosphosulfate synthase: 4334073, 4334932.
- L-Asparagine <=> L-Aspartate. ATP + L-Aspartate + L-Glutamine + H2O <=> AMP + Diphosphate + L-Asparagine + L-Glutamate (R00578, EC 6.3.5.4). Catalysed by asparagine synthase (glutamine-hydrolysing): 4332506, 4340706.
- N-Acetylornithine <=> L-Ornithine. N-Acetylornithine + H2O <=> Acetate + L-Ornithine (R00669, EC 3.5.1.14, 3.5.1.16). Catalysed by acetylornithine deacetylase: 4330380; aminoacylase: 4340457, 4346012.
- (S)-Lactate <=> Pyruvate. (S)-Lactate + NAD+ <=> Pyruvate + NADH + H+ (R00703, EC 1.1.1.27). Catalysed by L-lactate dehydrogenase: 4328012, 4339856.
- Ethanol <=> Acetaldehyde. Ethanol + NADP+ <=> Acetaldehyde + NADPH + H+ (R00746, EC 1.1.1.2). Catalysed by alcohol dehydrogenase (NADP+): 136356546, 4327475, 4327476, 4338987, 4339090, 9271397.
- Ethanol <=> Acetaldehyde. Ethanol + NAD+ <=> Acetaldehyde + NADH + H+ (R00754, EC 1.1.1.1). Catalysed by alcohol dehydrogenase: 4330090, 4348152; S-(hydroxymethyl)glutathione dehydrogenase / alcohol dehydrogenase: FALDH (4331130), 4331893, 4331894, 4343942; alcohol dehydrogenase class-P: 4330090, 4348152, ADH1, adh2, 4350055.
- 5-Phosphoribosylamine <=> 5-Phospho-alpha-D-ribose 1-diphosphate. 5-Phosphoribosylamine + Diphosphate + L-Glutamate <=> L-Glutamine + 5-Phospho-alpha-D-ribose 1-diphosphate + H2O (R01072, EC 2.4.2.14). Catalysed by amidophosphoribosyltransferase: 4324764, 4338879.
- L-Leucine <=> 4-Methyl-2-oxopentanoate. L-Leucine + 2-Oxoglutarate <=> 4-Methyl-2-oxopentanoate + L-Glutamate (R01090, EC 2.6.1.42). Catalysed by branched-chain amino acid aminotransferase: 136356559, 4331322, 4332151, 4336645, 4339583.
- Butanoyl-CoA <=> Crotonoyl-CoA. Butanoyl-CoA + FAD <=> FADH2 + Crotonoyl-CoA (R01175, EC 1.3.3.6, 1.3.8.7). Catalysed by acyl-CoA oxidase: 4324062, 4337904, 4339846, 4340972, 4340976, 4340986, 4350881; acyl-CoA dehydrogenase: 4344267.
- L-Asparagine <=> 3-Cyano-L-alanine. L-Asparagine <=> 3-Cyano-L-alanine + H2O (R01267, EC 3.5.5.4, 4.2.1.65). Catalysed by beta-cyano-L-alanine hydratase/nitrilase: 4330076, NIT4.
- alpha-D-Glucose <=> beta-D-Glucose (R01602, EC 5.1.3.3). Catalysed by aldose 1-epimerase: 4329753, 4332976, 4336037, 4336039, 4346383, 4348138.
- beta-D-Glucose <=> beta-D-Glucose 6-phosphate. ATP + beta-D-Glucose <=> ADP + beta-D-Glucose 6-phosphate (R01600, EC 2.7.1.1). Catalysed by hexokinase: HXK10, HXK5, HXK3, HXK2, HXK4, HXK6, HXK1.
- alpha-D-Glucose <=> alpha-D-Glucose 6-phosphate. ATP + alpha-D-Glucose <=> ADP + alpha-D-Glucose 6-phosphate (R01786, EC 2.7.1.1). Catalysed by hexokinase: HXK10, HXK5, HXK3, HXK2, HXK4, HXK6, HXK1.
- (S)-3-Hydroxybutanoyl-CoA <=> Acetoacetyl-CoA. (S)-3-Hydroxybutanoyl-CoA + NAD+ <=> Acetoacetyl-CoA + NADH + H+ (R01975, EC 1.1.1.35). Catalysed by enoyl-CoA hydratase/3-hydroxyacyl-CoA dehydrogenase: 4326503, MFP, 4337848, 4338541.
- 2-Hexaprenyl-3-methyl-5-hydroxy-6-methoxy-1,4-benzoquinone <=> Ubiquinone-6. 2-Hexaprenyl-3-methyl-5-hydroxy-6-methoxy-1,4-benzoquinone + S-Adenosyl-L-methionine <=> Ubiquinone-6 + S-Adenosyl-L-homocysteine (R02175, EC 2.1.1.64). Catalysed by polyprenyldihydroxybenzoate methyltransferase / 3-demethylubiquinol 3-O-methyltransferase: 4340157.
- N-Acetylornithine <=> N-Acetyl-L-glutamate 5-semialdehyde. N-Acetylornithine + 2-Oxoglutarate <=> N-Acetyl-L-glutamate 5-semialdehyde + L-Glutamate (R02283, EC 2.6.1.11). Catalysed by acetylornithine aminotransferase: 4337697, 4343164.
- Cinnamaldehyde <=> Cinnamoyl-CoA. Cinnamaldehyde + CoA + NADP+ <=> Cinnamoyl-CoA + NADPH + H+ (R02506, EC 1.2.1.44). Catalysed by cinnamoyl-CoA reductase: 107278880, 112935999, 4323945, 4327908, 4327909, 4328509, CCR1, 4331101, 4331103, 4345156, 4345689, 4346438, 4346551, 4347074.
- (+)-Neomenthol <=> (-)-Menthone. (+)-Neomenthol + NADP+ <=> (-)-Menthone + NADPH + H+ (R02548, EC 1.1.1.208). Catalysed by (+)-neomenthol dehydrogenase: 4330113, 4336492, 4336494, 4336495, 4336497, 4344332, 9271852.
- Prunasin <=> Mandelonitrile. Prunasin + H2O <=> Mandelonitrile + D-Glucose (R02558, EC 3.2.1.21). Catalysed by beta-glucosidase: BGLU4, BGLU5, BGLU3, BGLU6, BGLU10, BGLU12, BGLU13, BGLU19, BGLU21, BGLU22, BGLU24, BGLU25, BGLU27, BGLU28, 4347440, BGLU30, BGLU31, BGLU32, BGLU33, BGLU34, BGLU2, 9268348, BGLU9, BGLU20; beta-glucosidase: 4324619, 4328197, 4334113, 4334114, 4334116, 4338956; beta-glucosidase: BGLU1, BGLU8, BGLU14, BGLU16, 4336390, BGLU18, BGLU26, BGLU38.
- Long-chain acyl-CoA <=> Long-chain fatty acid. Long-chain acyl-CoA + H2O <=> Long-chain fatty acid + CoA (R09450, EC 3.1.2.2). Catalysed by acyl-coenzyme A thioesterase 1/2/4: 4336637.
- Long-chain acyl-CoA <=> Wax ester (R09474, EC 2.3.1.20). Catalysed by diacylglycerol/phytol O-acyltransferase: 4325812, 4347534.
- Long-chain acyl-CoA <=> Long-chain alcohol. Long-chain acyl-CoA + 2 NADPH + 2 H+ <=> Long-chain alcohol + 2 NADP+ + CoA (R10104, EC 1.2.1.84). Catalysed by alcohol-forming fatty acyl-CoA reductase: 107276319, 107278422, 4331746, 4335559, 4335562, 4346301, 4347887, 9267826.
- Long-chain alcohol <=> Wax ester. Long-chain acyl-CoA + Long-chain alcohol <=> CoA + Wax ester (R13459, EC 2.3.1.75). Catalysed by long-chain-alcohol O-fatty-acyltransferase: 107278600, 4329278, 4336191.
- Tropine <=> Tropinone. Tropine + NADP+ <=> Tropinone + NADPH + H+ (R02832, EC 1.1.1.206). Catalysed by tropinone reductase I: 107276940, 4326814, 4326949, 4332375, 4332376, 4332377, 4350416, 4350428, 4351037, 4351040, 9269269.
- Prunasin <=> Amygdalin. Prunasin + D-Glucose <=> Amygdalin + H2O (R02985, EC 3.2.1.21). Catalysed by beta-glucosidase: BGLU4, BGLU5, BGLU3, BGLU6, BGLU10, BGLU12, BGLU13, BGLU19, BGLU21, BGLU22, BGLU24, BGLU25, BGLU27, BGLU28, 4347440, BGLU30, BGLU31, BGLU32, BGLU33, BGLU34, BGLU2, 9268348, BGLU9, BGLU20; beta-glucosidase: 4324619, 4328197, 4334113, 4334114, 4334116, 4338956; beta-glucosidase: BGLU1, BGLU8, BGLU14, BGLU16, 4336390, BGLU18, BGLU26, BGLU38.
- (S)-3-Hydroxybutanoyl-CoA <=> Crotonoyl-CoA. (S)-3-Hydroxybutanoyl-CoA <=> Crotonoyl-CoA + H2O (R03026, EC 4.2.1.17). Catalysed by enoyl-CoA hydratase: 4332628; enoyl-CoA hydratase/3-hydroxyacyl-CoA dehydrogenase: 4326503, MFP, 4337848, 4338541.
- (S)-2-Methylbutanoyl-CoA <=> 2-Methylbut-2-enoyl-CoA. (S)-2-Methylbutanoyl-CoA + Acceptor <=> 2-Methylbut-2-enoyl-CoA + Reduced acceptor (R03172, EC 1.3.8.7). Catalysed by acyl-CoA dehydrogenase: 4344267.
- Links (S)-2-Methylbutanoyl-CoA and CoA. (S)-2-Methylbutanoyl-CoA + Enzyme N6-(dihydrolipoyl)lysine <=> CoA + [Dihydrolipoyllysine-residue (2-methylpropanoyl)transferase] S-(2-methylbutanoyl)dihydrolipoyllysine (R03174, EC 2.3.1.168). Catalysed by 2-oxoisovalerate dehydrogenase E2 component (dihydrolipoyl transacylase): 4327289.
- Lathosterol <=> 5alpha-Cholest-8-en-3beta-ol (R03353, EC 5.3.3.5). Catalysed by cholestenol Delta-isomerase: P0436E04.5.
- (3Z)-Phytochromobilin <=> Biliverdin. (3Z)-Phytochromobilin + 2 Oxidized ferredoxin <=> Biliverdin + 2 Reduced ferredoxin (R03678, EC 1.3.7.4). Catalysed by phytochromobilin:ferredoxin oxidoreductase: 4325761.
- 5-Phosphoribosylamine <=> 5'-Phosphoribosylglycinamide. ATP + 5-Phosphoribosylamine + Glycine <=> ADP + Orthophosphate + 5'-Phosphoribosylglycinamide (R04144, EC 6.3.4.13). Catalysed by phosphoribosylamine---glycine ligase: 4344854, 4351721.
- 5'-Phosphoribosylglycinamide <=> 5'-Phosphoribosyl-N-formylglycinamide. 10-Formyltetrahydrofolate + 5'-Phosphoribosylglycinamide <=> Tetrahydrofolate + 5'-Phosphoribosyl-N-formylglycinamide (R04325, EC 2.1.2.2). Catalysed by phosphoribosylglycinamide formyltransferase: 112939360, 4345953.
- 5'-Phosphoribosyl-N-formylglycinamide <=> 2-(Formamido)-N1-(5'-phosphoribosyl)acetamidine. ATP + 5'-Phosphoribosyl-N-formylglycinamide + L-Glutamine + H2O <=> ADP + Orthophosphate + 2-(Formamido)-N1-(5'-phosphoribosyl)acetamidine + L-Glutamate (R04463, EC 6.3.5.3). Catalysed by phosphoribosylformylglycinamidine synthase: 107277292, 4324899.
- 2-(Formamido)-N1-(5'-phosphoribosyl)acetamidine <=> Aminoimidazole ribotide. ATP + 2-(Formamido)-N1-(5'-phosphoribosyl)acetamidine <=> ADP + Orthophosphate + Aminoimidazole ribotide (R04208, EC 6.3.3.1). Catalysed by phosphoribosylformylglycinamidine cyclo-ligase: 4334671.
- 1-(5-Phospho-D-ribosyl)-5-amino-4-imidazolecarboxylate <=> Aminoimidazole ribotide. 1-(5-Phospho-D-ribosyl)-5-amino-4-imidazolecarboxylate <=> Aminoimidazole ribotide + CO2 (R04209, EC 4.1.1.21). Catalysed by phosphoribosylaminoimidazole carboxylase: 4327345.
- 1-(5-Phospho-D-ribosyl)-5-amino-4-imidazolecarboxylate <=> 1-(5'-Phosphoribosyl)-5-amino-4-(N-succinocarboxamide)-imidazole. ATP + 1-(5-Phospho-D-ribosyl)-5-amino-4-imidazolecarboxylate + L-Aspartate <=> ADP + Orthophosphate + 1-(5'-Phosphoribosyl)-5-amino-4-(N-succinocarboxamide)-imidazole (R04591, EC 6.3.2.6). Catalysed by phosphoribosylaminoimidazole-succinocarboxamide synthase: 4347318.
- 1-(5'-Phosphoribosyl)-5-amino-4-(N-succinocarboxamide)-imidazole <=> 1-(5'-Phosphoribosyl)-5-amino-4-imidazolecarboxamide. 1-(5'-Phosphoribosyl)-5-amino-4-(N-succinocarboxamide)-imidazole <=> Fumarate + 1-(5'-Phosphoribosyl)-5-amino-4-imidazolecarboxamide (R04559, EC 4.3.2.2). Catalysed by adenylosuccinate lyase: 4332642.
- 1-(5'-Phosphoribosyl)-5-amino-4-imidazolecarboxamide <=> 1-(5'-Phosphoribosyl)-5-formamido-4-imidazolecarboxamide. 10-Formyltetrahydrofolate + 1-(5'-Phosphoribosyl)-5-amino-4-imidazolecarboxamide <=> Tetrahydrofolate + 1-(5'-Phosphoribosyl)-5-formamido-4-imidazolecarboxamide (R04560, EC 2.1.2.3). Catalysed by phosphoribosylaminoimidazolecarboxamide formyltransferase / IMP cyclohydrolase: 4344931.
- (2S,3S)-3-Hydroxy-2-methylbutanoyl-CoA <=> 2-Methylbut-2-enoyl-CoA. (2S,3S)-3-Hydroxy-2-methylbutanoyl-CoA <=> 2-Methylbut-2-enoyl-CoA + H2O (R04204, EC 4.2.1.17). Catalysed by enoyl-CoA hydratase: 4332628.
- (-)-Jasmonic acid <=> Methyl jasmonate. S-Adenosyl-L-methionine + (-)-Jasmonic acid <=> S-Adenosyl-L-homocysteine + Methyl jasmonate (R05759, EC 2.1.1.141). Catalysed by jasmonate O-methyltransferase: 4337529.
- Divinyl chlorophyllide a <=> Chlorophyllide. Divinyl chlorophyllide a + NADPH + H+ <=> Chlorophyllide + NADP+ (R06272, EC 1.3.1.75). Catalysed by divinyl chlorophyllide a 8-vinyl-reductase: DVR (4332843).
- Chlorophyllide <=> Protochlorophyllide. Chlorophyllide + NADP+ <=> Protochlorophyllide + NADPH + H+ (R03845, EC 1.3.1.33). Catalysed by protochlorophyllide reductase: OsJ_16634 (4337415), PORB (4349004).
- Protochlorophyllide <=> Divinylprotochlorophyllide. Divinylprotochlorophyllide + NADPH + H+ <=> Protochlorophyllide + NADP+ (R06896, EC 1.3.1.75). Catalysed by divinyl chlorophyllide a 8-vinyl-reductase: DVR.
- Chlorophyllide <=> Chlorophyll a. Chlorophyll a + H2O <=> Chlorophyllide + Phytol (R05618, EC 3.1.1.14). Catalysed by chlorophyllase: 4348648.
- Chlorophyll a <=> Pheophytin a. Chlorophyll a + 2 H+ <=> Pheophytin a + Magnesium cation (R08584, EC 4.99.1.10). Catalysed by magnesium dechelatase: P0515E01.8 (4347672).
- Chlorophyllide <=> Chlorophyll a. Chlorophyllide + Phytyl diphosphate <=> Chlorophyll a + Diphosphate (R06284, EC 2.5.1.62). Catalysed by chlorophyll/bacteriochlorophyll a synthase: CHLG (4338498).
- Chlorophyllide <=> 7(1)-Hydroxychlorophyllide a. Chlorophyllide + Oxygen + NADPH + H+ <=> 7(1)-Hydroxychlorophyllide a + H2O + NADP+ (R08203, EC 1.14.13.122). Catalysed by chlorophyllide a oxygenase: 4349430, CAO (4349433).
- 7(1)-Hydroxychlorophyllide a <=> Chlorophyllide b. 7(1)-Hydroxychlorophyllide a + Oxygen + NADPH + H+ <=> Chlorophyllide b + 2 H2O + NADP+ (R08204, EC 1.14.13.122). Catalysed by chlorophyllide a oxygenase: 4349430, CAO.
- Chlorophyllide b <=> Chlorophyll b. Chlorophyllide b + Phytyl diphosphate <=> Chlorophyll b + Diphosphate (R09067, EC 2.5.1.62). Catalysed by chlorophyll/bacteriochlorophyll a synthase: CHLG.
- Chlorophyll b <=> 7(1)-Hydroxychlorophyll a. 7(1)-Hydroxychlorophyll a + NAD+ <=> Chlorophyll b + NADH + H+ (R09069, EC 1.1.1.294). Catalysed by chlorophyll(ide) b reductase: NYC1 (4327178), NOL (4333604).
- 7(1)-Hydroxychlorophyll a <=> Chlorophyll a. 7(1)-Hydroxychlorophyll a + 2 Reduced ferredoxin + 2 H+ <=> Chlorophyll a + 2 Oxidized ferredoxin + H2O (R09071, EC 1.17.7.2). Catalysed by 7-hydroxymethyl chlorophyll a reductase: 4335472.
- Chlorophyll b <=> 7(1)-Hydroxychlorophyll a. 7(1)-Hydroxychlorophyll a + NADP+ <=> Chlorophyll b + NADPH + H+ (R09070, EC 1.1.1.294). Catalysed by chlorophyll(ide) b reductase: NYC1, NOL.
- Chlorophyllide b <=> Chlorophyll b. Chlorophyll b + H2O <=> Chlorophyllide b + Phytol (R09068, EC 3.1.1.14). Catalysed by chlorophyllase: 4348648.
- 7(1)-Hydroxychlorophyllide a <=> Chlorophyllide b. 7(1)-Hydroxychlorophyllide a + NAD+ <=> Chlorophyllide b + NADH + H+ (R08914, EC 1.1.1.294). Catalysed by chlorophyll(ide) b reductase: NYC1, NOL.
- 7(1)-Hydroxychlorophyllide a <=> Chlorophyllide b. 7(1)-Hydroxychlorophyllide a + NADP+ <=> Chlorophyllide b + NADPH + H+ (R08915, EC 1.1.1.294). Catalysed by chlorophyll(ide) b reductase: NYC1, NOL.
- Chlorophyllide <=> Pheophorbide a. Chlorophyllide + 2 H+ <=> Pheophorbide a + Magnesium cation (R09033, EC 4.99.1.10). Catalysed by magnesium dechelatase: P0515E01.8.
- Pheophorbide a <=> Red chlorophyll catabolite. Pheophorbide a + 2 Reduced ferredoxin + 2 H+ + Oxygen <=> Red chlorophyll catabolite + 2 Oxidized ferredoxin (R08921, EC 1.14.15.17). Catalysed by pheophorbide a oxygenase: 4331611.
- Bacteriochlorophyllide a <=> Geranylgeranyl bacteriochlorophyllide a. Geranylgeranyl diphosphate + Bacteriochlorophyllide a <=> Geranylgeranyl bacteriochlorophyllide a + Diphosphate (R11514, EC 2.5.1.133). Catalysed by chlorophyll/bacteriochlorophyll a synthase: CHLG.
- Divinyl chlorophyllide a <=> Divinylprotochlorophyllide. Divinyl chlorophyllide a + NADP+ <=> Divinylprotochlorophyllide + NADPH + H+ (R06286, EC 1.3.1.33). Catalysed by protochlorophyllide reductase: OsJ_16634, PORB.
- (-)-Epiafzelechin <=> Pelargonidin. (-)-Epiafzelechin + 2 NADP+ <=> Pelargonidin + 2 NADPH + H+ (R06541, EC 1.3.1.77). Catalysed by anthocyanidin reductase: 4337098, 4337100, 4337101, 4337102.
- (-)-Epicatechin <=> Cyanidin. (-)-Epicatechin + 2 NADP+ <=> Cyanidin + 2 NADPH + H+ (R06542, EC 1.3.1.77). Catalysed by anthocyanidin reductase: 4337098, 4337100, 4337101, 4337102.
- Cyanidin <=> Leucocyanidin. Cyanidin + Succinate + CO2 + 2 H2O <=> Leucocyanidin + 2-Oxoglutarate + Oxygen + H+ (R05036, EC 1.14.20.4). Catalysed by anthocyanidin synthase: 4325716, ANS2.
- Leucocyanidin <=> Taxifolin. Leucocyanidin + 2-Oxoglutarate + Oxygen <=> Taxifolin + Succinate + CO2 + H2O (R05723, EC 1.14.20.4). Catalysed by anthocyanidin synthase: 4325716, ANS2.
- Leucocyanidin <=> (+)-Catechin. Leucocyanidin + NADPH + H+ <=> (+)-Catechin + NADP+ + H2O (R06532, EC 1.17.1.3). Catalysed by leucoanthocyanidin reductase: 4332311.
- Cyanidin <=> Cyanidin 3-O-glucoside. Cyanidin + UDP-glucose <=> Cyanidin 3-O-glucoside + UDP (R06535, EC 2.4.1.115). Catalysed by anthocyanidin 3-O-glucosyltransferase: 4340373, 4342400.
- (-)-Epigallocatechin <=> Delphinidin. (-)-Epigallocatechin + 2 NADP+ <=> Delphinidin + 2 NADPH + H+ (R06543, EC 1.3.1.77). Catalysed by anthocyanidin reductase: 4337098, 4337100, 4337101, 4337102.
- Delphinidin <=> Leucodelphinidin. Delphinidin + Succinate + CO2 + 2 H2O <=> Leucodelphinidin + 2-Oxoglutarate + Oxygen + H+ (R05037, EC 1.14.20.4). Catalysed by anthocyanidin synthase: 4325716, ANS2.
- Leucodelphinidin <=> (+)-Gallocatechin. Leucodelphinidin + NADPH + H+ <=> (+)-Gallocatechin + NADP+ + H2O (R06533, EC 1.17.1.3). Catalysed by leucoanthocyanidin reductase: 4332311.
- Delphinidin <=> Delphinidin 3-O-glucoside. Delphinidin + UDP-glucose <=> Delphinidin 3-O-glucoside + UDP (R06536, EC 2.4.1.115). Catalysed by anthocyanidin 3-O-glucosyltransferase: 4340373, 4342400.
- Lathosterol <=> 7-Dehydrocholesterol. Lathosterol + 2 Ferrocytochrome b5 + Oxygen + 2 H+ <=> 7-Dehydrocholesterol + 2 Ferricytochrome b5 + 2 H2O (R07215, EC 1.14.19.20). Catalysed by Delta7-sterol 5-desaturase: 4325687.
- 1,7-Dimethylxanthine <=> 1,7-Dimethyluric acid. 1,7-Dimethylxanthine + Oxygen + H2O <=> 1,7-Dimethyluric acid + Hydrogen peroxide (R07977, EC 1.17.3.2). Catalysed by xanthine dehydrogenase/oxidase: OsJ_11360 (4333171).
- Primary fluorescent chlorophyll catabolite <=> Red chlorophyll catabolite. Primary fluorescent chlorophyll catabolite + 2 Oxidized ferredoxin <=> Red chlorophyll catabolite + 2 Reduced ferredoxin + 2 H+ (R09032, EC 1.3.7.12). Catalysed by red chlorophyll catabolite reductase: 107277220, 4348518, OsRCCR1 (4348519).
- Long-chain aldehyde <=> Alkane. Long-chain aldehyde <=> Alkane + CO (R09466, EC 4.1.99.5). Catalysed by aldehyde decarbonylase: 4328496, 4330012, 4331117, 4336381, 4341702, 4347115, 4348869.
- (2E,6E)-Farnesol <=> trans,trans-Farnesyl phosphate. (2E,6E)-Farnesol + CTP <=> trans,trans-Farnesyl phosphate + CDP (R09849, EC 2.7.1.216). Catalysed by farnesol kinase: 4327435, 4349551, 4351259.
- (+)-Secoisolariciresinol <=> (-)-Lariciresinol. (+)-Secoisolariciresinol + NADP+ <=> (-)-Lariciresinol + NADPH + H+ (R10228, EC 1.23.1.4). Catalysed by pinoresinol/lariciresinol reductase: 4351925, 4351926, 4351932.
- (-)-Lariciresinol <=> (-)-Pinoresinol. (-)-Lariciresinol + NADP+ <=> (-)-Pinoresinol + NADPH + H+ (R10227, EC 1.23.1.3). Catalysed by pinoresinol/lariciresinol reductase: 4351925, 4351926, 4351932.
- (2E,6E)-Farnesol <=> 2-trans,6-trans-Farnesal. (2E,6E)-Farnesol + NAD+ <=> 2-trans,6-trans-Farnesal + NADH + H+ (R10412, EC 1.1.1.354). Catalysed by NAD+-dependent farnesol dehydrogenase: 9269735, 9272175.
- Very-long-chain (3R)-3-hydroxyacyl-CoA <=> Very-long-chain 3-oxoacyl-CoA. Very-long-chain (3R)-3-hydroxyacyl-CoA + NADP+ <=> Very-long-chain 3-oxoacyl-CoA + NADPH + H+ (R10826, EC 1.1.1.330). Catalysed by 17beta-estradiol 17-dehydrogenase / very-long-chain 3-oxoacyl-CoA reductase: 107276302, 4329873, 4334949, 4336202, 4340816.
- Very-long-chain (3R)-3-hydroxyacyl-CoA <=> Very-long-chain trans-2,3-dehydroacyl-CoA. Very-long-chain (3R)-3-hydroxyacyl-CoA <=> Very-long-chain trans-2,3-dehydroacyl-CoA + H2O (R10827, EC 4.2.1.134). Catalysed by very-long-chain (3R)-3-hydroxyacyl-CoA dehydratase: 107277374, 4324520, 4324521, 4324522, HACD (4335343), 4339019, 9272625.
- Very-long-chain trans-2,3-dehydroacyl-CoA <=> Very-long-chain acyl-CoA. Very-long-chain acyl-CoA + NADP+ <=> Very-long-chain trans-2,3-dehydroacyl-CoA + NADPH + H+ (R10828, EC 1.3.1.93). Catalysed by very-long-chain enoyl-CoA reductase: 4324516.
- Bacteriochlorophyll a <=> Geranylgeranyl bacteriochlorophyllide a. Bacteriochlorophyll a + 3 NADP+ <=> Geranylgeranyl bacteriochlorophyllide a + 3 NADPH + 3 H+ (R11226, EC 1.3.1.111). Catalysed by geranylgeranyl diphosphate/geranylgeranyl-bacteriochlorophyllide a reductase: 4326207, CHLP.
- Dihydro-4-coumaroyl-CoA <=> Phloretin. Dihydro-4-coumaroyl-CoA + 3 Malonyl-CoA <=> Phloretin + 4 CoA + 3 CO2 (R12117, EC 2.3.1.74). Catalysed by chalcone synthase: CHS2, CHS.
- 9-Hydroxy-12-oxo-10(E),15(Z)-octadecadienoic acid <=> 9-Hydroxy-12-oxo-15(Z)-octadecenoic acid. 9-Hydroxy-12-oxo-10(E),15(Z)-octadecadienoic acid + NADPH + H+ <=> 9-Hydroxy-12-oxo-15(Z)-octadecenoic acid + NADP+ (R12141, EC 1.3.1.-). Catalysed by chloroplastic oxoene reductase: 107276584, 4335574, 4335575, 4335599, 4347491, 4347496.
- Links (11R)-Carlactonoic acid and (11R)-Methyl carlactonoate. (11R)-Carlactonoic acid + S-Adenosyl-L-methionine <=> (11R)-Methyl carlactonoate + S-Adenosyl-L-homocysteine (R13561, EC 2.1.1.-). Catalysed by carlactonoate methyltransferase: 107275747, 4326930.
- Links (11R)-Methyl carlactonoate and (11R)-Hydroxymethyl carlactonoate. (11R)-Methyl carlactonoate + 2-Oxoglutarate + Oxygen <=> (11R)-Hydroxymethyl carlactonoate + Succinate + CO2 (R13562, EC 1.14.11.-). Catalysed by methylcarlactonoate oxidoreductase: 4326792.
- UDP-glucose <=> D-Glucose 1-phosphate. UDP-glucose + H2O <=> UMP + D-Glucose 1-phosphate (R00287, EC 3.6.1.9). Catalysed by ectonucleotide pyrophosphatase/phosphodiesterase family member 1/3: 4327327.
- UDP-glucose <=> D-Glucose 1-phosphate. UTP + D-Glucose 1-phosphate <=> Diphosphate + UDP-glucose (R00289, EC 2.7.7.64, 2.7.7.9). Catalysed by UTP--glucose-1-phosphate uridylyltransferase: 4326201, 4328091, 4347800; UDP-sugar pyrophosphorylase: P0596H10.4 (4341967).
- UDP-glucose <=> Amylose. UDP-glucose + Amylose <=> UDP + Amylose (R00292, EC 2.4.1.242). Catalysed by granule-bound starch synthase: 134P10.7, 4343010.
- D-Fructose <=> D-Fructose 6-phosphate. ATP + D-Fructose <=> ADP + D-Fructose 6-phosphate (R00760, EC 2.7.1.1, 2.7.1.4). Catalysed by hexokinase: HXK10, HXK5, HXK3, HXK2, HXK4, HXK6, HXK1; fructokinase: FKI (4324962), 4340579, FKII (4344497).
- UDP-glucose <=> Sucrose 6'-phosphate. UDP-glucose + D-Fructose 6-phosphate <=> UDP + Sucrose 6'-phosphate (R00766, EC 2.4.1.14). Catalysed by sucrose-phosphate synthase: 4324364, OsJ_05652 (4328527), OsSPS3F (4341642), OsSPS4F (4345220), 4350151.
- Sucrose 6'-phosphate <=> Sucrose. Sucrose 6'-phosphate + H2O <=> Sucrose + Orthophosphate (R00805, EC 3.1.3.24). Catalysed by sucrose-6-phosphatase: OsJ_01840 (4325448), OsSPP2 (4328274), 4337789.
- Sucrose <=> D-Fructose. Sucrose + H2O <=> D-Fructose + D-Glucose (R00801, EC 3.2.1.20, 3.2.1.26). Catalysed by alpha-glucosidase: B1153E06.2 (4341824), 4341833; beta-fructofuranosidase: CIN1 (4329561), CIN3 (4335789), CIN2 (4335790), 4336515, CIN6 (4337312), CIN5 (4337313), CIN7 (4346527), 9268563; beta-fructofuranosidase: 4326838, NIN3 (4329537), CINV1 (4329626), NIN1 (4332650), 4335766, 4335880, 4349916, 9269377.
- Sucrose <=> UDP-glucose. UDP-glucose + D-Fructose <=> UDP + Sucrose (R00806, EC 2.4.1.13). Catalysed by sucrose synthase: OsSUS6 (4331252), OsJ_10783 (4332788), OsJ_11182 (4333062), OsSUS7 (4335303), OsSUS5 (4335447), OsSUS2 (4340386), OsJ_25133 (4343910).
- UDP-glucose <=> alpha,alpha'-Trehalose 6-phosphate. UDP-glucose + alpha-D-Glucose 6-phosphate <=> UDP + alpha,alpha'-Trehalose 6-phosphate (R02737, EC 2.4.1.15). Catalysed by trehalose 6-phosphate synthase/phosphatase: 4324423, 4324621, 4330971, 4332112, 4339327, 4345573, 4345706, 4346917, 4346981, 9266089, 9268811.
- alpha,alpha'-Trehalose 6-phosphate <=> alpha,alpha-Trehalose. alpha,alpha'-Trehalose 6-phosphate + H2O <=> alpha,alpha-Trehalose + Orthophosphate (R02778, EC 3.1.3.12). Catalysed by trehalose 6-phosphate phosphatase: OsTPP6 (107275814), 107276255, OsJ_07820 (4330221), OsJ_08413 (4330753), OsJ_11091 (4332996), OsTPP8 (4340524), OsJ_24268 (4343248), OsTPP3 (4343959), OsTPP7 (4346885), OsTPP2 (4349333); trehalose 6-phosphate synthase/phosphatase: 4324423, 4324621, 4330971, 4332112, 4339327, 4345573, 4345706, 4346917, 4346981, 9266089, 9268811.
- Links UDP-glucose and UDP-6-sulfoquinovose. UDP-glucose + Sulfite <=> UDP-6-sulfoquinovose + H2O (R05775, EC 3.13.1.1). Catalysed by UDP-sulfoquinovose synthase: 4338660.
- (S)-3-Methyl-2-oxopentanoic acid + Enzyme N6-(lipoyl)lysine <=> [Dihydrolipoyllysine-residue (2-methylpropanoyl)transferase] S-(2-methylbutanoyl)dihydrolipoyllysine + CO2 (R04225, EC 1.2.4.4). Catalysed by 2-oxoisovalerate dehydrogenase E1 component subunit alpha: 4351684; 2-oxoisovalerate dehydrogenase E1 component subunit beta: 4342508.
- Prephytoene diphosphate <=> all-trans-Phytoene + Diphosphate (R07270, EC 2.5.1.32). Catalysed by 15-cis-phytoene synthase: OsJ_22735, OsPSY3, OsPSY2.
- Episterol + 2 Ferrocytochrome b5 + Oxygen + 2 H+ <=> 5,7,24(28)-Ergostatrienol + 2 Ferricytochrome b5 + 2 H2O (R07505). Catalysed by Delta7-sterol 5-desaturase: 4325687.
- Enzyme N6-(dihydrolipoyl)lysine + NAD+ <=> Enzyme N6-(lipoyl)lysine + NADH + H+ (R07618, EC 1.8.1.4). Catalysed by dihydrolipoyl dehydrogenase: 4326849, 4326980, 4337862, 4337881.

[Other genes on the map]
- CPDK2 (4333181): pyruvate, phosphate dikinase 2 isoform 1 [K01006; EC 2.7.9.1]
- cpdK (4338750): pyruvate, phosphate dikinase 1, chloroplastic [K01006; EC 2.7.9.1]
- 4324066: pyruvate decarboxylase 2 [K01568; EC 4.1.1.1]
- PDC (4332519): pyruvate decarboxylase 2 [K01568; EC 4.1.1.1]
- PDC (4339066): pyruvate decarboxylase 1 [K01568; EC 4.1.1.1]
- 4339068: pyruvate decarboxylase 1 [K01568; EC 4.1.1.1]
- PDC (4344382): pyruvate decarboxylase 3 [K01568; EC 4.1.1.1]
- B1136H02.7 (4329560): N-carbamoylputrescine amidase [K12251; EC 3.5.1.53]
- CYP734A6 (4325222): cytochrome P450 734A6 [K15639; EC 1.14.-.-]
- CYP734A4 (4341450): cytochrome P450 734A4 precursor [K15639; EC 1.14.-.-]
- CYP734A5 (4344107): cytochrome P450 734A5 [K15639; EC 1.14.-.-]
- CYP734A2 (9268939): cytochrome P450 734A2 [K15639; EC 1.14.-.-]
- 4326926: cytochrome P450 711A1 [K20771; EC 1.14.-.-]
- 4326929: cytochrome P450 711A1 [K20771; EC 1.14.-.-]
- 4328761: cytochrome P450 711A1 [K20771; EC 1.14.-.-]
- 4341325: cytochrome P450 711A1 [K20771; EC 1.14.-.-]
- 9269315: cytochrome P450 711A1 [K20771; EC 1.14.-.-]
- 4328499: gamma-glutamyl peptidase 5 [K22314; EC 3.4.19.16]
- 4333748: gamma-glutamyl peptidase 3 [K22314; EC 3.4.19.16]
- 4347102: gamma-glutamyl peptidase 3 [K22314; EC 3.4.19.16]
- 4342830: O-methyltransferase 1, chloroplastic-like [K29202; EC 2.1.1.4]

The pathway described above: Biosynthesis of secondary metabolites - Oryza sativa japonica (Japanese rice)
KEGG pathway osa01110

[Modules complete in this genome]
- Lysine biosynthesis, DAP aminotransferase pathway, aspartate => lysine (M00527)
- Tocopherol/tocotorienol biosynthesis, homogentisate + phytyl/geranylgeranyl-PP => tocopherol/tocotorienol (M00112)
- Jasmonic acid biosynthesis (M00113)
- Valine/isoleucine biosynthesis, pyruvate => valine / 2-oxobutanoate => isoleucine (M00019)
- Cysteine biosynthesis, serine => cysteine (M00021)
- Shikimate pathway, phosphoenolpyruvate + erythrose-4P => chorismate (M00022)
- Tryptophan biosynthesis, chorismate => tryptophan (M00023)
- Riboflavin biosynthesis, plants and bacteria, GTP => riboflavin/FMN/FAD (M00125)
- Ethylene biosynthesis, methionine => ethylene (M00368)
- C10-C20 isoprenoid biosynthesis, bacteria (M00364)
- C10-C20 isoprenoid biosynthesis, plants (M00366)
- Histidine biosynthesis, PRPP => histidine (M00026)
- Tyrosine biosynthesis, chorismate => arogenate => tyrosine (M00040)
- Flavanone biosynthesis, phenylalanine => naringenin (M00137)
- Monolignol biosynthesis, phenylalanine/tyrosine => monolignol (M00039)
- Glyoxylate cycle (M00012)
- Abscisic acid biosynthesis, plants, 9'-cis-neoxanthin/9-cis-violaxanthin => abscisic acid (M00372)
- Ascorbate biosynthesis, plants, fructose-6P => ascorbate (M00114)
- Threonine biosynthesis, aspartate => homoserine => threonine (M00018)
- Heme biosynthesis, plants and bacteria, glutamate => heme (M00121)
- C5 isoprenoid biosynthesis, mevalonate pathway (M00095)
- C5 isoprenoid biosynthesis, non-mevalonate pathway (M00096)
- Lycopene biosynthesis, geranylgeranyl-PP => lycopene (M00097)
- Photorespiration (M00532)
- Leucine biosynthesis, 2-oxoisovalerate => 2-oxoisocaproate (M00432)
- Phenylalanine biosynthesis, chorismate => arogenate => phenylalanine (M00910)
- Gibberellin A12 biosynthesis, plants, GAPP => GA12 (M00927)
- Phytosterol biosynthesis, squalene 2,3-epoxide => campesterol/sitosterol (M00917)
- Phylloquinone biosynthesis, chorismate (+ phytyl-PP) => phylloquinol (M00932)
- Plastoquinone biosynthesis, homogentisate + solanesyl-PP => plastoquinol (M00933)
- Mugineic acid biosynthesis, methionine => 3-epihydroxymugineic acid (M00953)
- Melatonin biosynthesis, plants, tryptophan => serotonin => melatonin (M00936)
- Gibberellin A4/A1 biosynthesis, plants, GA12/GA53 => GA4/GA1 (M00928)
- Lutein biosynthesis, plants, lycopene => lutein (M01040)
- Xanthophyll cycle (M01046)
- Zeaxanthin biosynthesis, lycopene => beta-carotene => zeaxanthin (M01045)

[Related pathways]
- Glycolysis / Gluconeogenesis; Citrate cycle (TCA cycle); Pentose phosphate pathway; Ascorbate and aldarate metabolism; Cutin, suberine and wax biosynthesis; Steroid biosynthesis; Ubiquinone and other terpenoid-quinone biosynthesis; Arginine biosynthesis; Purine metabolism; Caffeine metabolism; Alanine, aspartate and glutamate metabolism; Glycine, serine and threonine metabolism; Monobactam biosynthesis; Cysteine and methionine metabolism; Valine, leucine and isoleucine degradation; Valine, leucine and isoleucine biosynthesis; Lysine biosynthesis; Histidine metabolism; Tryptophan metabolism; Phenylalanine, tyrosine and tryptophan biosynthesis; Benzoxazinoid biosynthesis; Phosphonate and phosphinate metabolism; Cyanoamino acid metabolism; Starch and sucrose metabolism; Glycerophospholipid metabolism; alpha-Linolenic acid metabolism; Glyoxylate and dicarboxylate metabolism; Butanoate metabolism; Riboflavin metabolism; Pantothenate and CoA biosynthesis; Porphyrin metabolism; Terpenoid backbone biosynthesis; Indole alkaloid biosynthesis; Monoterpenoid biosynthesis; Diterpenoid biosynthesis; Brassinosteroid biosynthesis; Carotenoid biosynthesis; Zeatin biosynthesis; Sesquiterpenoid and triterpenoid biosynthesis; Phenylpropanoid biosynthesis; Flavonoid biosynthesis; Anthocyanin biosynthesis; Flavone and flavonol biosynthesis; Stilbenoid, diarylheptanoid and gingerol biosynthesis; Isoquinoline alkaloid biosynthesis; Tropane, piperidine and pyridine alkaloid biosynthesis; Betalain biosynthesis; Glucosinolate biosynthesis; Biosynthesis of various plant secondary metabolites
